Glycolysis / Gluconeogenesis in an organism or community that the file does not name
Subsystem of SRR9274967.asm1 (Gibbons-Lab/2021_microbiome_course_data), a genome-scale metabolic model of an organism or community that the file does not name. It holds 23 reactions and 25 genes.
The model file names no subsystems; reactions are grouped by the subsystem or pathway that their identifiers have in BiGG, VMH, KEGG or MetaCyc, so a group may be only a fragment of its pathway.

reaction | equation | compartment | EC | gene rule | PMID
Alcohol dehydrogenase (ethanol, NADP) | Ethanol + NADP+ ⇌ Acetaldehyde + H+ + NADPH | cytosol | 1.1.1.1, 1.1.1.184, 1.1.1.2, 1.1.1.21, 1.1.1.71 | k141_34_160 or k141_37_130 or k141_45_25 | -
Enolase | D-Glycerate 2-phosphate ⇌ H2O + Phosphoenolpyruvate | cytosol | 4.2.1.11 | k141_37_65 | -
Pyruvate kinase | ADP + H+ + Phosphoenolpyruvate → ATP + Pyruvate | cytosol | 2.7.1.40 | k141_37_31 | -
L-lactate dehydrogenase | L-Lactate + NAD+ ⇌ H+ + NADH + Pyruvate | cytosol | 1.1.1.27 | k141_34_144 or k141_62_125 or (k141_34_144 and k141_62_125) | -
Pyruvate dehydrogenase | CoA + NAD+ + Pyruvate → Acetyl-CoA + CO2 + NADH | cytosol | 1.2.1.51, 1.2.4.1, 1.8.1.4, 2.3.1.12 | k141_37_116 | -
Fructose-bisphosphate aldolase | D-Fructose 1,6-bisphosphate ⇌ Dihydroxyacetone phosphate + Glyceraldehyde 3-phosphate | cytosol | 4.1.2.13 | k141_20_76 | -
Triose-phosphate isomerase | Dihydroxyacetone phosphate ⇌ Glyceraldehyde 3-phosphate | cytosol | 5.3.1.1 | k141_62_127 or k141_62_128 | -
Glyceraldehyde-3-phosphate dehydrogenase | Glyceraldehyde 3-phosphate + NAD+ + Phosphate ⇌ 3-Phospho-D-glyceroyl phosphate + H+ + NADH | cytosol | 1.2.1.12, 1.2.1.59 | k141_34_87 | -
Glyceraldehyde-3-phosphate dehydrogenase (NAD(P)+) (phosphorylating) | 3-Phospho-D-glyceroyl phosphate + H+ + NADPH → Glyceraldehyde 3-phosphate + NADP+ + Phosphate | cytosol | 1.2.1.13, 1.2.1.59 | k141_34_87 | -
Phosphoglycerate kinase | 3-Phospho-D-glycerate + ATP ⇌ 3-Phospho-D-glyceroyl phosphate + ADP | cytosol | 2.7.2.3 | k141_62_128 | -
Fructose-bisphosphatase | D-Fructose 1,6-bisphosphate + H2O → D-Fructose 6-phosphate + Phosphate | cytosol | 3.1.3.11 | k141_22_53 or k141_49_22 | -
Glucose 6 phosphate isomerase | Beta D glucose 6 phosphate ⇌ D-Fructose 6-phosphate | cytosol | 5.3.1.9 | k141_3_221 | -
Glucose-6-phosphate isomerase | D-Glucose 6-phosphate ⇌ D-Fructose 6-phosphate | cytosol | 5.3.1.9 | k141_3_221 | -
Glucose-6-phosphateisomerase,glycosome | Alpha-D-glucose 6 phosphate ⇌ D-Fructose 6-phosphate | cytosol | - | k141_3_221 | -
Glucose-1-phosphatase | D-Glucose 1-phosphate + H2O → D-Glucose + Phosphate | cytosol | 3.1.3.10 | k141_37_82 or k141_49_22 | -
Hexokinase (D-glucose:ATP) | ATP + D-Glucose → ADP + D-Glucose 6-phosphate + H+ | cytosol | 2.7.1.1, 2.7.1.2 | k141_16_83 or k141_45_35 | -
Glucose-6-phosphate phosphatase | D-Glucose 6-phosphate + H2O → D-Glucose + Phosphate | cytosol | 3.1.3.58, 3.1.3.9 | k141_16_83 or k141_37_82 | -
Glycine-cleavage complex | Dihydrolipolprotein H2S2X + NAD+ → H+ + Lipoylprotein S2X + NADH | cytosol | 1.8.1.4 | k141_37_116 or (k141_30_52 and k141_9_4) | -
Glucose-1-phosphate adenylyltransferase | ATP + D-Glucose 1-phosphate + H+ → ADPglucose + Diphosphate | cytosol | 2.7.7.27 | k141_56_69 | -
Glucokinase/hexokinase (glc-A) | ATP + Alpha D-glucose → ADP + Alpha-D-glucose 6 phosphate + H+ | cytosol | - | k141_45_35 | -
Phosphoglycerate mutase | D-Glycerate 2-phosphate ⇌ 3-Phospho-D-glycerate | cytosol | 5.4.2.1, 5.4.2.11, 5.4.2.12 | k141_45_70 or k141_56_50 | -
1,4-alpha-glucan branching enzyme (glycogen -> bglycogen) | Glycogen C6H10O5 → Branching glycogen | cytosol | 2.4.1.18 | k141_37_43 | -
Glycogen debranching enzyme (bglycogen -> glycogen) | Branching glycogen → Glycogen C6H10O5 | cytosol | 2.4.1.18 | k141_37_25 | -